Two-component system - Bacillus subtilis subsp. subtilis 6051-HGW
KEGG pathway bsh02020
Organism: Bacillus subtilis subsp. subtilis 6051-HGW (Prokaryotes > Bacteria > Bacilli > Bacillus)
Projected from a reference pathway through KEGG orthologs, so not all of it need apply to this organism.
Class: Environmental Information Processing > Signal transduction

Two-component signal transduction systems enable bacteria to sense, respond, and adapt to changes in their environment or in their intracellular state. Each two-component system consists of a sensor protein-histidine kinase (HK) and a response regulator (RR). In the prototypical two-component pathway, the sensor HK phosphorylates its own conserved His residue in response to a signal(s) in the environment. Subsequently, the phosphoryl group of HK is transferred onto a specific Asp residue on the RR. The activated RR can then effect changes in cellular physiology, often by regulating gene expression. Two-component pathways thus often enable cells to sense and respond to stimuli by inducing changes in transcription.

[Interactions and regulation (reference wiring, genes placed by orthology)]
- Orthophosphate is linked to phoR (relation type not given).
- phoR activates phoP by phosphorylation.
- phoP induces expression of phoB/phoA and phoD.
- cssS activates cssR by phosphorylation.
- cssR induces expression of htrA/htrB.
- Oxygen is linked to resE (relation type not given).
- resE activates resD by phosphorylation.
- resD induces expression of ctaA.
- walK activates walR by phosphorylation.
- walR induces expression of sacB.
- Bacitracin is linked to bceS (relation type not given).
- bceS activates bceR by phosphorylation.
- bceR induces expression of bceA and bceB.
- yxdK activates yxdJ by phosphorylation.
- yxdJ induces expression of yxdL and yxdM.
- ykoH activates ykoG by phosphorylation.

[Genes]
- phoR (BSU6051_29100): two-component sensor histidine kinase PhoR [K07636; EC 2.7.13.3]
- phoP (BSU6051_29110): two-component response regulator PhoP [K07658]
- phoB (BSU6051_05740): alkaline phosphatase III [K01077; EC 3.1.3.1]
- phoA (BSU6051_09410): alkaline phosphatase [K01077; EC 3.1.3.1]
- phoD (BSU6051_02620): phosphodiesterase/alkaline phosphatase [K01113; EC 3.1.3.1]
- [EC:3.1.3.1]
- pstS (BSU6051_24990): phosphate ABC transporter binding lipoprotein PstS [K02040]
- cssS (BSU6051_33020): two-component sensor histidine kinase CssS [K07650; EC 2.7.13.3]
- cssR (BSU6051_33010): two-component response regulator CssR [K07770]
- htrA (BSU6051_12900): membrane bound serine protease Do, quality control protease HtrA [K04771; EC 3.4.21.107]
- htrB (BSU6051_33000): HtrA-like serine protease HtrB [K04771; EC 3.4.21.107]
- yvzB (BSU6051_35150): putative flagellin YvzB [K02406]
- hag (BSU6051_35360): flagellin protein Hag [K02406]
- sigD (BSU6051_16470): RNA polymerase sigma-28 factor sigma-D [K02405]
- motA (BSU6051_13690): motility protein A, MotA component of the stator flagellum complex MotA [K02556]
- ytxD (BSU6051_29730): putative flagellar motor component YtxD [K02556]
- resE (BSU6051_23110): two-component sensor histidine kinase ResE [K07651; EC 2.7.13.3]
- resD (BSU6051_23120): two-component response regulator ResD [K07775]
- ctaA (BSU6051_14870): heme-A synthase CtaA [K02259; EC 1.17.99.9]
- walK (BSU6051_40400): two-component sensor histidine kinase YycF [K07652; EC 2.7.13.3]
- walR (BSU6051_40410): two-component response regulator YycG [K07668]
- sacB (BSU6051_34450): levansucrase SacB [K00692; EC 2.4.1.10]
- dnaA (BSU6051_00010): chromosomal replication initiator protein DnaA [K02313]
- bceS (BSU6051_30390): two-component sensor histidine kinase BceS [K11629; EC 2.7.13.3]
- bceR (BSU6051_30400): two-component response regulator controlling resistance to antibiotics affecting the envelope YtsB [K11630]
- bceA (BSU6051_30380): bacitracin ABC efflux transporter ATP-binding protein BceA [K11631]
- bceB (BSU6051_30370): ABC transporter permease BceB [K11632]
- dltA (BSU6051_38500): D-alanine:D-alanyl-carrier protein ligase DltA [K03367; EC 6.1.1.13]
- dltB (BSU6051_38510): putative D-alanine esterase for lipoteichoic acid and wall teichoic acid DltB [K03739]
- dltC (BSU6051_38520): D-alanyl carrier protein DltC [K14188; EC 6.1.1.13]
- dltD (BSU6051_38530): putative D-alanine esterase for lipoteichoic acid and wall teichoic acid synthesis DltD [K03740]
- mprF (BSU6051_08425): YetA [K14205; EC 2.3.2.3]
- yxdK (BSU6051_39650): two-component sensor histidine kinase YxdJ [K11633; EC 2.7.13.3]
- yxdJ (BSU6051_39660): two-component response regulator YxdK [K11634]
- yxdL (BSU6051_39640): ABC transporter ATP-binding protein, efflux of cationic peptides YxdL [K11635]
- yxdM (BSU6051_39630): ABC transporter permease, efflux of cationic peptides YxdM [K11636]
- yodJ (BSU6051_19620): D-alanyl-D-alanine carboxypeptidase lipoprotein YodJ [K07260; EC 3.4.17.14]
- ykoH (BSU6051_13260): two-component sensor histidine kinase YkoG [K18940; EC 2.7.13.3]
- ykoG (BSU6051_13250): two-component response regulator YkoH [K18941]
- kinA (BSU6051_13990): sporulation-specific ATP-dependent protein histidine kinase KinA [K02491; EC 2.7.13.3]
- kinB (BSU6051_31450): two-component sensor histidine kinase KinB [K07697; EC 2.7.13.3]
- kapB (BSU6051_31460): factor required for KinB signal transduction andactivation of the phosphorelay to sporulation KapB [K06347]
- kinC (BSU6051_14490): two-component sensor histidine kinase KinC [K07698; EC 2.7.13.3]
